KBase model GCF_000183345.1: Lipopolysaccharide Biosynthesis / Recycling
Organism: Escherichia coli O83:H1 str. NRG 857C
10 reactions and 5 genes.
The model file names no subsystems; reactions are grouped by the subsystem or pathway that their identifiers have in BiGG, VMH, KEGG or MetaCyc, so a group may be only a fragment of its pathway.

1. LPS heptose kinase I (LPS core synthesis)
   ATP + heptosyl-heptosyl-kdo2-lipidA ⇌ ADP + 4 H+ + phospho-heptosyl-heptosyl-kdo2-lipidA  (cytosol)
   Genes: NRG857_18045

2. heptosyltransferase III (LPS core synthesis)
   ADP-L-glycero-D-manno-heptose + phospho-heptosyl-heptosyl-kdo2-lipidA ⇌ ADP + heptosyl-phospho-heptosyl-heptosyl-kdo2-lipidA  (cytosol)
   Genes: NRG857_18055

3. LPS heptose kinase II (LPS core synthesis)
   ATP + heptosyl-phospho-heptosyl-heptosyl-kdo2-lipidA ⇌ ADP + H+ + phospho-heptosyl-phospho-heptosyl-heptosyl-kdo2-lipidA  (cytosol)
   Genes: NRG857_18030

4. 3-deoxy-D-manno-octulosonic acid transferase III (LPS core biosynthesis)
   CMP-KDO + phospho-heptosyl-phospho-heptosyl-heptosyl-kdo2-lipidA → CMP + H+ + kdo-phospho-heptosyl-phospho-heptosyl-heptosyl-kdo2-lipidA  (cytosol)

5. rhamnosyltransferase I (LPS core biosynthesis)
   4 H+ + dTDP-rhamnose + kdo-phospho-heptosyl-phospho-heptosyl-heptosyl-kdo2-lipidA → dTDP + inner core oligosaccharide lipid A  (cytosol)

6. glucosyltransferase I (LPS core synthesis)
   UDP-glucose + inner core oligosaccharide lipid A ⇌ UDP + 4 H+ + glucosyl-inner core oligosaccharide lipid A  (cytosol)
   Genes: NRG857_18050

7. galactosyltransferase I (LPS core synthesis)
   UDP-glucose + glucosyl-inner core oligosaccharide lipid A → UDP + galactosyl-glucosyl-inner core oligosaccharide lipid A  (cytosol)

8. glucosyltransferase II (LPS core synthesis)
   UDP-glucose + galactosyl-glucosyl-inner core oligosaccharide lipid A → UDP + glucosyl-galactosyl-glucosyl-inner core oligosaccharide lipid A  (cytosol)

9. glucosyltransferase III (LPS core synthesis)
   UDP-glucose + glucosyl-galactosyl-glucosyl-inner core oligosaccharide lipid A ⇌ UDP + glucosyl-glucosyl-galactosyl-glucosyl-inner core oligosaccharide lipid A  (cytosol)
   Genes: NRG857_18025

10. heptosyltransferase IV (LPS core synthesis)
   ADP-L-glycero-D-manno-heptose + glucosyl-glucosyl-galactosyl-glucosyl-inner core oligosaccharide lipid A → ADP + core oligosaccharide lipid A  (cytosol)

Genes: NRG857_18030, NRG857_18045, NRG857_18055, NRG857_18050, NRG857_18025